One subsystem of Brevundimonas-naejangsanensis (paromita98/RECONSTRUCTION-OF-GENOME-SCALE-METABOLIC-MODEL), a genome-scale metabolic model of Brevundimonas naejangsanensis: 3 reactions and 4 genes.

1. 3-oxoadipate:NAD+ oxidoreductase, EC 1.3.1.32
   H+ + NADH + Maleylacetate => NAD + 3-Oxoadipate  (cytosol)
   Genes: NZ_CP032707_1_1326563_1327969 or NZ_CP032707_1_153547_152096 or NZ_CP032707_1_1634255_1632834 or NZ_CP032707_1_2027115_2025856

2. 3-oxoadipate:NADP+ oxidoreductase, EC 1.3.1.32
   H+ + NADPH + Maleylacetate => NADP + 3-Oxoadipate  (cytosol)
   Genes: NZ_CP032707_1_1326563_1327969 or NZ_CP032707_1_153547_152096 or NZ_CP032707_1_1634255_1632834 or NZ_CP032707_1_2027115_2025856

3. maleylacetate reductase, EC 1.3.1.32
   H+ + NADH + 5-Methylmaleylacetate => NAD + 2-Methyl-3-oxoadipate  (cytosol)
   Genes: NZ_CP032707_1_1326563_1327969 or NZ_CP032707_1_153547_152096 or NZ_CP032707_1_1634255_1632834 or NZ_CP032707_1_2027115_2025856

Genes: NZ_CP032707_1_1326563_1327969, NZ_CP032707_1_153547_152096, NZ_CP032707_1_1634255_1632834, NZ_CP032707_1_2027115_2025856

Subsystem: 4-nitrophenol degradation II